One subsystem of iYL1228 strain model KP12771, a genome-scale metabolic model of Klebsiella pneumoniae strain KP12771: 8 reactions and 9 genes.

- Isocitrate -> Glyoxylate + Succinate in the cytosol. Isocitrate lyase (EC 4.1.3.1), encoded by aceA.
- Acetyl-CoA + Glyoxylate + H2O -> CoA + H+ + L-Malate in the cytosol. Malate synthase (EC 2.3.3.9), encoded by aceB.
- L-Malate + NAD+ -> CO2 + NADH + Pyruvate in the cytosol. Malic enzyme (NAD) (EC 1.1.1.38, 1.1.1.39), encoded by sfcA.
- L-Malate + NADP+ -> CO2 + NADPH + Pyruvate in the cytosol. Malic enzyme (NADP) (EC 1.1.1.40), encoded by maeB.
- H2O + Diphosphate -> H+ + 2 Phosphate in the cytosol. Inorganic diphosphatase (EC 3.6.1.1), encoded by ppa or surE or ppx.
- H2O + Inorganic triphosphate -> H+ + Phosphate + Diphosphate in the cytosol. Inorganic triphosphatase (EC 3.6.1.25), encoded by ppx or surE.
- CO2 + H2O + Phosphoenolpyruvate -> H+ + Oxaloacetate + Phosphate in the cytosol. Phosphoenolpyruvate carboxylase (EC 4.1.1.31), encoded by ppc.
- ATP C10H12N5O13P3 + Oxaloacetate -> ADP C10H12N5O10P2 + CO2 + Phosphoenolpyruvate in the cytosol. Phosphoenolpyruvate carboxykinase (EC 4.1.1.49), encoded by pckA.

Subsystem: Anaplerotic Reactions